methylglyoxal degradation III in an organism or community that the file does not name
Subsystem of B_producta (DriesClose/Validation-PaRMMoSaHN), a genome-scale metabolic model of an organism or community that the file does not name. It holds 26 reactions and 4 genes.

reaction | equation | compartment | EC | gene rule | PMID
Glycerol:NAD+ oxidoreductase | NAD + Glycerol <-> H+ + NADH + D-Glyceraldehyde | cytosol | 1.1.1.1 | OCPOBL_05505 or OCPOBL_15640 or OCPOBL_23490 | -
Glycerol:NADP+ oxidoreductase | NADP + Glycerol <-> H+ + NADPH + D-Glyceraldehyde | cytosol | 1.1.1.21, 1.1.1.139 | OCPOBL_02805 or OCPOBL_05505 or OCPOBL_23490 | -
Xylitol:NADP+ oxidoreductase | NADP + Xylitol <-> H+ + NADPH + Xylose | cytosol | 1.1.1.21, 1.1.1.139 | OCPOBL_05505 or OCPOBL_23490 | -
L-Arabitol:NAD+ 1-oxidoreductase | NAD + L-Lyxitol <-> H+ + NADH + L-Arabinose | cytosol | 1.1.1.21, 1.1.1.139 | OCPOBL_05505 or OCPOBL_23490 | -
L-Arabitol:NADP+ 1-oxidoreductase | NADP + L-Lyxitol <-> H+ + NADPH + L-Arabinose | cytosol | 1.1.1.21, 1.1.1.139 | OCPOBL_05505 or OCPOBL_23490 | -
D-Glucitol:NADP+ 1-oxidoreductase | NADP + Sorbitol <-> H+ + D-Glucose + NADPH | cytosol | 1.1.1.21, 1.1.1.139 | OCPOBL_05505 or OCPOBL_23490 | -
Propane-1,2-diol:NAD+ 1-oxidoreductase | NADP + 1,2-Propanediol <-> H+ + NADPH + Lactaldehyde | cytosol | 1.1.1.21, 1.1.1.139 | OCPOBL_05505 or OCPOBL_23490 | -
Lactaldehyde:NAD+ 1-oxidoreductase | NAD + Lactaldehyde <-> H+ + NADH + 2-Oxopropanal | cytosol | 1.1.1.21, 1.1.1.139 | OCPOBL_05505 or OCPOBL_23490 | -
(R)-Lactaldehyde:NAD+ oxidoreductase | NAD + D-Lactaldehyde <-> H+ + NADH + 2-Oxopropanal | cytosol | 1.1.1.78 | OCPOBL_05505 or OCPOBL_23490 | -
Lactaldehyde:NAD+ 1-oxidoreductase | NAD + L-Lactaldehyde <-> H+ + NADH + 2-Oxopropanal | cytosol | 1.1.1.21, 1.1.1.139 | OCPOBL_05505 or OCPOBL_23490 | -
Alditol:NAD+ 1-oxidoreductase | NAD + Alditol <-> H+ + NADH + Aldose | cytosol | 1.1.1.21, 1.1.1.139 | OCPOBL_05505 or OCPOBL_23490 | -
Alditol:NADP+ 1-oxidoreductase | NADP + Alditol <-> H+ + NADPH + Aldose | cytosol | 1.1.1.21, 1.1.1.139 | OCPOBL_05505 or OCPOBL_23490 | -
galactitol:NAD+ 1-oxidoreductase | H+ + NADH + Galactose <-> NAD + Dulcose | cytosol | 1.1.1.21, 1.1.1.139 | OCPOBL_05505 or OCPOBL_23490 | -
galactitol:NADP+ 1-oxidoreductase | H+ + NADPH + Galactose <-> NADP + Dulcose | cytosol | 1.1.1.21, 1.1.1.139 | OCPOBL_05505 or OCPOBL_23490 | -
galactitol:NAD+ 1-oxidoreductase | H+ + NADH + beta D-Galactose <-> NAD + Dulcose | cytosol | 1.1.1.21, 1.1.1.139 | OCPOBL_05505 or OCPOBL_23490 | -
galactitol:NAD+ 1-oxidoreductase | H+ + NADH + alpha-D-Galactose <-> NAD + Dulcose | cytosol | 1.1.1.21, 1.1.1.139 | OCPOBL_05505 or OCPOBL_23490 | -
galactitol:NADP+ 1-oxidoreductase | H+ + NADPH + beta D-Galactose <-> NADP + Dulcose | cytosol | 1.1.1.21, 1.1.1.139 | OCPOBL_05505 or OCPOBL_23490 | -
galactitol:NADP+ 1-oxidoreductase | H+ + NADPH + alpha-D-Galactose <-> NADP + Dulcose | cytosol | 1.1.1.21, 1.1.1.139 | OCPOBL_05505 or OCPOBL_23490 | -
xylitol:NADP+ oxidoreductase | NADP + Xylitol <-> H+ + NADPH + alpha-D-Xylose | cytosol | 1.1.1.21, 1.1.1.139 | OCPOBL_05505 or OCPOBL_23490 | -
xylitol:NADP+ oxidoreductase | NADP + Xylitol <-> H+ + NADPH + beta-D-Xylose | cytosol | 1.1.1.21, 1.1.1.139 | OCPOBL_05505 or OCPOBL_23490 | -
L-Arabitol:NAD+ 1-oxidoreductase | NAD + L-Lyxitol <-> H+ + NADH + beta-L-Arabinose | cytosol | 1.1.1.21, 1.1.1.139 | OCPOBL_05505 or OCPOBL_23490 | -
L-Arabitol:NADP+ 1-oxidoreductase | NADP + L-Lyxitol <-> H+ + NADPH + beta-L-Arabinose | cytosol | 1.1.1.21, 1.1.1.139 | OCPOBL_05505 or OCPOBL_23490 | -
L-Arabitol:NAD+ 1-oxidoreductase | NAD + L-Lyxitol <-> H+ + NADH + alpha-L-Arabinose | cytosol | 1.1.1.21, 1.1.1.139 | OCPOBL_05505 or OCPOBL_23490 | -
L-Arabitol:NADP+ 1-oxidoreductase | NADP + L-Lyxitol <-> H+ + NADPH + alpha-L-Arabinose | cytosol | 1.1.1.21, 1.1.1.139 | OCPOBL_05505 or OCPOBL_23490 | -
Propane-1,2-diol:NAD+ 1-oxidoreductase | NADP + (2S)-propane-1,2-diol <-> H+ + NADPH + L-Lactaldehyde | cytosol | 1.1.1.21, 1.1.1.139 | OCPOBL_05505 or OCPOBL_23490 | -
Propane-1,2-diol:NAD+ 1-oxidoreductase | NADP + (R)-1,2-Propanediol <-> H+ + NADPH + D-Lactaldehyde | cytosol | 1.1.1.21, 1.1.1.139 | OCPOBL_05505 or OCPOBL_23490 | -

Genes: OCPOBL_05505, OCPOBL_15640, OCPOBL_23490, OCPOBL_02805